Degradation of aromatic compounds - Streptomyces broussonetiae
KEGG pathway sbro01220
Organism: Streptomyces broussonetiae (Prokaryotes > Bacteria > Actinomycetota > Streptomyces)
Projected from a reference pathway through KEGG orthologs, so not all of it need apply to this organism.
Only part of this genome's gene assignments is listed here.
Class: Pathway map

Microorganisms are known to be capable of degrading diverse chemical substances including man-made chemicals in the environment that are mostly aromatic compounds. This diagram illustrates combination patterns of reaction modules for biodegradation of aromatic compounds, consisting of three main types of ring dihydroxylation modules, followed by meta- or ortho-cleavage modules, together with an optional preprocessing module for converting methyl group to carboxyl group on the aromatic ring.

Reactions:
2-Hydroxymuconate <=> gamma-Oxalocrotonate (R03966, EC 5.3.2.6). Catalysed by 4-oxalocrotonate tautomerase: pptA (GQF42_31595).
4-Hydroxy-2-oxopentanoate => Pyruvate + Acetaldehyde. Acetaldehyde + Pyruvate <=> 4-Hydroxy-2-oxopentanoate (R00750, EC 4.1.3.39). Catalysed by 4-hydroxy 2-oxovalerate aldolase: GQF42_30040, GQF42_36630.
2-Hydroxy-5-methyl-cis,cis-muconate <=> 2-Oxo-5-methyl-cis-muconate (R05389, EC 5.3.2.6). Catalysed by 4-oxalocrotonate tautomerase: pptA.
trans-Cinnamate => cis-3-(3-Carboxyethenyl)-3,5-cyclohexadiene-1,2-diol. trans-Cinnamate + Oxygen + NADH + H+ <=> cis-3-(3-Carboxyethenyl)-3,5-cyclohexadiene-1,2-diol + NAD+ (R06783, EC 1.14.12.19). Catalysed by 3-phenylpropionate/trans-cinnamate dioxygenase ferredoxin reductase component: GQF42_13520, GQF42_15320.
p-Tolualdehyde => Toluate. p-Tolualdehyde + NADP+ + H2O <=> Toluate + NADPH + H+ (R05289, EC 1.2.1.28). Catalysed by benzaldehyde dehydrogenase (NAD): GQF42_04390.
2-Methylbenzaldehyde => o-Toluate. 2-Methylbenzaldehyde + NADP+ + H2O <=> o-Toluate + NADPH + H+ (R05663, EC 1.2.1.28). Catalysed by benzaldehyde dehydrogenase (NAD): GQF42_04390.
3-Methylbenzaldehyde => m-Methylbenzoate. 3-Methylbenzaldehyde + NADP+ + H2O <=> m-Methylbenzoate + NADPH + H+ (R05664, EC 1.2.1.28). Catalysed by benzaldehyde dehydrogenase (NAD): GQF42_04390.
2-Oxo-2,3-dihydrofuran-5-acetate => 3-Oxoadipate. 2-Oxo-2,3-dihydrofuran-5-acetate + H2O <=> 3-Oxoadipate (R02991, EC 3.1.1.24). Catalysed by 3-oxoadipate enol-lactonase: GQF42_06135, GQF42_44385; 3-oxoadipate enol-lactonase / 4-carboxymuconolactone decarboxylase: GQF42_34235, pcaD (GQF42_37345).
Benzaldehyde => Benzoate. Benzaldehyde + NAD+ + H2O <=> Benzoate + NADH + H+ (R01419, EC 1.2.1.28). Catalysed by benzaldehyde dehydrogenase (NAD): GQF42_04390.
3,4-Dihydroxybenzoate => 3-Carboxy-cis,cis-muconate. 3,4-Dihydroxybenzoate + Oxygen <=> 3-Carboxy-cis,cis-muconate (R01631, EC 1.13.11.3). Catalysed by protocatechuate 3,4-dioxygenase, alpha subunit: pcaG (GQF42_37355); protocatechuate 3,4-dioxygenase, beta subunit: pcaH (GQF42_37360).
3-Carboxy-cis,cis-muconate => 2-Carboxy-2,5-dihydro-5-oxofuran-2-acetate. 2-Carboxy-2,5-dihydro-5-oxofuran-2-acetate <=> 3-Carboxy-cis,cis-muconate (R03307, EC 5.5.1.2). Catalysed by 3-carboxy-cis,cis-muconate cycloisomerase: pcaB (GQF42_37350).
2-Carboxy-2,5-dihydro-5-oxofuran-2-acetate => 2-Oxo-2,3-dihydrofuran-5-acetate. 2-Carboxy-2,5-dihydro-5-oxofuran-2-acetate <=> 2-Oxo-2,3-dihydrofuran-5-acetate + CO2 (R03470, EC 4.1.1.44). Catalysed by 4-carboxymuconolactone decarboxylase: GQF42_10570; 3-oxoadipate enol-lactonase / 4-carboxymuconolactone decarboxylase: GQF42_34235, pcaD.
4-Hydroxybenzoate => 3,4-Dihydroxybenzoate. 4-Hydroxybenzoate + Oxygen + NADPH + H+ <=> 3,4-Dihydroxybenzoate + NADP+ + H2O (R01298, EC 1.14.13.2). Catalysed by p-hydroxybenzoate 3-monooxygenase: GQF42_09035, GQF42_19145, GQF42_36910.
3-Hydroxybenzaldehyde => 3-Hydroxybenzoate. 3-Hydroxybenzaldehyde + NAD+ + H2O <=> 3-Hydroxybenzoate + NADH + H+ (R07667, EC 1.2.1.28). Catalysed by benzaldehyde dehydrogenase (NAD): GQF42_04390.
Phenol => 4-Hydroxybenzoate. 4-Hydroxybenzoate <=> Phenol + CO2 (R01238, EC 4.1.1.61). Catalysed by flavin prenyltransferase: GQF42_01315, GQF42_01330, GQF42_01340, GQF42_25410, GQF42_40260.
epsilon-Caprolactone => 6-Hydroxyhexanoic acid. epsilon-Caprolactone + H2O <=> 6-Hydroxyhexanoic acid (R03751, EC 3.1.1.83). Catalysed by epsilon-lactone hydrolase: GQF42_02735, GQF42_35495, GQF42_42720.
Adipate semialdehyde => Adipate. Adipate semialdehyde + NADP+ + H2O <=> Adipate + NADPH + H+ (R05099, EC 1.2.1.4). Catalysed by NADP-dependent aldehyde dehydrogenase: GQF42_12225.
2-Chloromaleylacetate => 2-Maleylacetate. 2-Chloromaleylacetate + NADH <=> 2-Maleylacetate + NAD+ + Cl- (R05355, EC 1.3.1.32). Catalysed by maleylacetate reductase: GQF42_40805.
(4R,7R)-4-Isopropenyl-7-methyl-2-oxo-oxepanone => (3R)-6-Hydroxy-3-isopropenyl-heptanoate. (4R,7R)-4-Isopropenyl-7-methyl-2-oxo-oxepanone + H2O <=> (3R)-6-Hydroxy-3-isopropenyl-heptanoate (R06390, EC 3.1.1.83). Catalysed by epsilon-lactone hydrolase: GQF42_02735, GQF42_35495, GQF42_42720.
Phenylpropanoate => cis-3-(Carboxy-ethyl)-3,5-cyclo-hexadiene-1,2-diol. Phenylpropanoate + Oxygen + NADH + H+ <=> cis-3-(Carboxy-ethyl)-3,5-cyclo-hexadiene-1,2-diol + NAD+ (R06782, EC 1.14.12.19). Catalysed by 3-phenylpropionate/trans-cinnamate dioxygenase ferredoxin reductase component: GQF42_13520, GQF42_15320.
1-Hydroxymethylnaphthalene => 1-Naphthaldehyde. 1-Hydroxymethylnaphthalene + NAD+ <=> 1-Naphthaldehyde + NADH + H+ (R06917, EC 1.1.1.1). Catalysed by S-(hydroxymethyl)glutathione dehydrogenase / alcohol dehydrogenase: GQF42_11260, GQF42_14510; alcohol dehydrogenase, propanol-preferring: GQF42_33955, GQF42_36045, GQF42_36955, GQF42_40340, GQF42_41360.
(2-Naphthyl)methanol => 2-Naphthaldehyde. (2-Naphthyl)methanol + NAD+ <=> 2-Naphthaldehyde + NADH + H+ (R06927, EC 1.1.1.1). Catalysed by S-(hydroxymethyl)glutathione dehydrogenase / alcohol dehydrogenase: GQF42_11260, GQF42_14510; alcohol dehydrogenase, propanol-preferring: GQF42_33955, GQF42_36045, GQF42_36955, GQF42_40340, GQF42_41360.
2-Bromomaleylacetate => 2-Maleylacetate. 2-Bromomaleylacetate + NADH + H+ <=> 2-Maleylacetate + NAD+ + Bromide (R07781, EC 1.3.1.32). Catalysed by maleylacetate reductase: GQF42_40805.
